A KEGG organism pathway
Organism: Mycobacterium orygis (Prokaryotes > Bacteria > Actinomycetota > Mycobacterium)
The steps and any description are KEGG's general ones. This genome's genes are matched to them by orthology.
Only part of this genome's gene assignments is listed here.

[Reaction sequence 1]
Step 1: Sulfate => Adenylyl sulfate. ATP + Sulfate <=> Diphosphate + Adenylyl sulfate (R00529, EC 2.7.7.4). Catalysed by bifunctional enzyme CysN/CysC: cysC (MO_001378); sulfate adenylyltransferase subunit 2: cysD (MO_001377).
Step 2: Adenylyl sulfate => 3'-Phosphoadenylyl sulfate. ATP + Adenylyl sulfate <=> ADP + 3'-Phosphoadenylyl sulfate (R00509, EC 2.7.1.25). Catalysed by bifunctional enzyme CysN/CysC: cysC.
Step 3: 3'-Phosphoadenylyl sulfate => Sulfite. Thioredoxin + 3'-Phosphoadenylyl sulfate <=> Thioredoxin disulfide + Sulfite + Adenosine 3',5'-bisphosphate (R02021, EC 1.8.4.8). Catalysed by phosphoadenosine phosphosulfate reductase: MO_002506.
Step 4: Sulfite => Hydrogen sulfide. Hydrogen sulfide + 6 Oxidized ferredoxin + 3 H2O <=> Sulfite + 6 Reduced ferredoxin + 6 H+ (R00859, EC 1.8.7.1). Catalysed by sulfite reductase (ferredoxin): sirA (MO_002505).

[Further reactions]
* Hydrogen sulfide => L-Cysteine. O-Acetyl-L-serine + Hydrogen sulfide <=> L-Cysteine + Acetate (R00897, EC 2.5.1.47). Catalysed by cysteine synthase: cysK (MO_002451), MO_003838.

This pathway is Sulfur cycle - Mycobacterium orygis.
KEGG pathway mory01320
Class: Pathway map

[Modules complete in this genome]
* Cysteine biosynthesis, serine => cysteine (M00021)
* Assimilatory sulfate reduction, sulfate => H2S (M00176)
